# Metabolic pathways - Fictibacillus phosphorivorans (part 1 of 7)
KEGG pathway fpn01100
Organism: Fictibacillus phosphorivorans (Prokaryotes > Bacteria > Bacilli > Fictibacillus)
Genes are placed on KEGG's reference pathway by orthology. The organism may not use every step.
Class: Pathway map

## Fatty acid biosynthesis, elongation (module M00083, complete in this genome)
(1) Acetyl-[acyl-carrier protein] + Malonyl-[acyl-carrier protein] <=> Acetoacetyl-[acp]. Acetyl-[acyl-carrier protein] + Malonyl-[acyl-carrier protein] <=> Acetoacetyl-[acp] + CO2 + Acyl-carrier protein (R04355, EC 2.3.1.179). Catalysed by 3-oxoacyl-[acyl-carrier-protein] synthase II: ABE65_007440, ABE65_012045.
(2) Acetoacetyl-[acp] <=> (3R)-3-Hydroxybutanoyl-[acyl-carrier protein]. (3R)-3-Hydroxybutanoyl-[acyl-carrier protein] + NADP+ <=> Acetoacetyl-[acp] + NADPH + H+ (R04533, EC 1.1.1.100). Catalysed by 3-oxoacyl-[acyl-carrier protein] reductase: ABE65_002575, ABE65_007185, ABE65_008465, fabG (ABE65_008985).
(3) (3R)-3-Hydroxybutanoyl-[acyl-carrier protein] <=> But-2-enoyl-[acyl-carrier protein]. (3R)-3-Hydroxybutanoyl-[acyl-carrier protein] <=> But-2-enoyl-[acyl-carrier protein] + H2O (R04428, EC 4.2.1.59). Catalysed by 3-hydroxyacyl-[acyl-carrier-protein] dehydratase: ABE65_019835.
(4) But-2-enoyl-[acyl-carrier protein] <=> Butyryl-[acp]. Butyryl-[acp] + NAD+ <=> But-2-enoyl-[acyl-carrier protein] + NADH + H+ (R04429, EC 1.3.1.9). Catalysed by enoyl-[acyl-carrier protein] reductase I: ABE65_007600; enoyl-[acyl-carrier protein] reductase II: ABE65_003835. Alternatively: Butyryl-[acp] + NADP+ <=> But-2-enoyl-[acyl-carrier protein] + NADPH + H+ (R04430, EC 1.3.1.10). Catalysed by enoyl-[acyl-carrier protein] reductase I: ABE65_007600.
(5) Butyryl-[acp] + Malonyl-[acyl-carrier protein] <=> 3-Oxohexanoyl-[acp]. Butyryl-[acp] + Malonyl-[acyl-carrier protein] <=> 3-Oxohexanoyl-[acp] + CO2 + Acyl-carrier protein (R04952, EC 2.3.1.179). Catalysed by 3-oxoacyl-[acyl-carrier-protein] synthase II: ABE65_007440, ABE65_012045.
(6) 3-Oxohexanoyl-[acp] <=> (3R)-3-Hydroxyhexanoyl-[acyl-carrier protein]. (3R)-3-Hydroxyhexanoyl-[acyl-carrier protein] + NADP+ <=> 3-Oxohexanoyl-[acp] + NADPH + H+ (R04953, EC 1.1.1.100). Catalysed by 3-oxoacyl-[acyl-carrier protein] reductase: ABE65_002575, ABE65_007185, ABE65_008465, fabG.
(7) (3R)-3-Hydroxyhexanoyl-[acyl-carrier protein] <=> trans-Hex-2-enoyl-[acp]. (3R)-3-Hydroxyhexanoyl-[acyl-carrier protein] <=> trans-Hex-2-enoyl-[acp] + H2O (R04954, EC 4.2.1.59). Catalysed by 3-hydroxyacyl-[acyl-carrier-protein] dehydratase: ABE65_019835.
(8) trans-Hex-2-enoyl-[acp] <=> Hexanoyl-[acp]. Hexanoyl-[acp] + NAD+ <=> trans-Hex-2-enoyl-[acp] + NADH + H+ (R04955, EC 1.3.1.9). Catalysed by enoyl-[acyl-carrier protein] reductase I: ABE65_007600; enoyl-[acyl-carrier protein] reductase II: ABE65_003835. Alternatively: Hexanoyl-[acp] + NADP+ <=> trans-Hex-2-enoyl-[acp] + NADPH + H+ (R04956, EC 1.3.1.10). Catalysed by enoyl-[acyl-carrier protein] reductase I: ABE65_007600.
(9) Hexanoyl-[acp] + Malonyl-[acyl-carrier protein] <=> 3-Oxooctanoyl-[acp]. Hexanoyl-[acp] + Malonyl-[acyl-carrier protein] <=> 3-Oxooctanoyl-[acp] + CO2 + Acyl-carrier protein (R04957, EC 2.3.1.179). Catalysed by 3-oxoacyl-[acyl-carrier-protein] synthase II: ABE65_007440, ABE65_012045.
(10) 3-Oxooctanoyl-[acp] <=> (3R)-3-Hydroxyoctanoyl-[acyl-carrier protein]. (3R)-3-Hydroxyoctanoyl-[acyl-carrier protein] + NADP+ <=> 3-Oxooctanoyl-[acp] + NADPH + H+ (R04536, EC 1.1.1.100). Catalysed by 3-oxoacyl-[acyl-carrier protein] reductase: ABE65_002575, ABE65_007185, ABE65_008465, fabG.
(11) (3R)-3-Hydroxyoctanoyl-[acyl-carrier protein] <=> trans-Oct-2-enoyl-[acp]. (3R)-3-Hydroxyoctanoyl-[acyl-carrier protein] <=> trans-Oct-2-enoyl-[acp] + H2O (R04537, EC 4.2.1.59). Catalysed by 3-hydroxyacyl-[acyl-carrier-protein] dehydratase: ABE65_019835.
(12) trans-Oct-2-enoyl-[acp] <=> Octanoyl-[acp]. Octanoyl-[acp] + NAD+ <=> trans-Oct-2-enoyl-[acp] + NADH + H+ (R04958, EC 1.3.1.9). Catalysed by enoyl-[acyl-carrier protein] reductase I: ABE65_007600; enoyl-[acyl-carrier protein] reductase II: ABE65_003835. Alternatively: Octanoyl-[acp] + NADP+ <=> trans-Oct-2-enoyl-[acp] + NADPH + H+ (R04959, EC 1.3.1.10). Catalysed by enoyl-[acyl-carrier protein] reductase I: ABE65_007600.
(13) Octanoyl-[acp] + Malonyl-[acyl-carrier protein] <=> 3-Oxodecanoyl-[acp]. Octanoyl-[acp] + Malonyl-[acyl-carrier protein] <=> 3-Oxodecanoyl-[acp] + CO2 + Acyl-carrier protein (R04960, EC 2.3.1.179). Catalysed by 3-oxoacyl-[acyl-carrier-protein] synthase II: ABE65_007440, ABE65_012045.
(14) 3-Oxodecanoyl-[acp] <=> (3R)-3-Hydroxydecanoyl-[acyl-carrier protein]. (3R)-3-Hydroxydecanoyl-[acyl-carrier protein] + NADP+ <=> 3-Oxodecanoyl-[acp] + NADPH (R04534, EC 1.1.1.100). Catalysed by 3-oxoacyl-[acyl-carrier protein] reductase: ABE65_002575, ABE65_007185, ABE65_008465, fabG.
(15) (3R)-3-Hydroxydecanoyl-[acyl-carrier protein] <=> trans-Dec-2-enoyl-[acp]. (3R)-3-Hydroxydecanoyl-[acyl-carrier protein] <=> trans-Dec-2-enoyl-[acp] + H2O (R04535, EC 4.2.1.59). Catalysed by 3-hydroxyacyl-[acyl-carrier-protein] dehydratase: ABE65_019835.
(16) trans-Dec-2-enoyl-[acp] <=> Decanoyl-[acp]. Decanoyl-[acp] + NAD+ <=> trans-Dec-2-enoyl-[acp] + NADH + H+ (R04961, EC 1.3.1.9). Catalysed by enoyl-[acyl-carrier protein] reductase I: ABE65_007600; enoyl-[acyl-carrier protein] reductase II: ABE65_003835. Alternatively: Decanoyl-[acp] + NADP+ <=> trans-Dec-2-enoyl-[acp] + NADPH + H+ (R04962, EC 1.3.1.10). Catalysed by enoyl-[acyl-carrier protein] reductase I: ABE65_007600.
(17) Decanoyl-[acp] + Malonyl-[acyl-carrier protein] <=> 3-Oxododecanoyl-[acp]. Decanoyl-[acp] + Malonyl-[acyl-carrier protein] <=> 3-Oxododecanoyl-[acp] + CO2 + Acyl-carrier protein (R04963, EC 2.3.1.179). Catalysed by 3-oxoacyl-[acyl-carrier-protein] synthase II: ABE65_007440, ABE65_012045.
(18) 3-Oxododecanoyl-[acp] <=> (3R)-3-Hydroxydodecanoyl-[acyl-carrier protein]. (3R)-3-Hydroxydodecanoyl-[acyl-carrier protein] + NADP+ <=> 3-Oxododecanoyl-[acp] + NADPH + H+ (R04964, EC 1.1.1.100). Catalysed by 3-oxoacyl-[acyl-carrier protein] reductase: ABE65_002575, ABE65_007185, ABE65_008465, fabG.
(19) (3R)-3-Hydroxydodecanoyl-[acyl-carrier protein] <=> trans-Dodec-2-enoyl-[acp]. (3R)-3-Hydroxydodecanoyl-[acyl-carrier protein] <=> trans-Dodec-2-enoyl-[acp] + H2O (R04965, EC 4.2.1.59). Catalysed by 3-hydroxyacyl-[acyl-carrier-protein] dehydratase: ABE65_019835.
(20) trans-Dodec-2-enoyl-[acp] <=> Dodecanoyl-[acyl-carrier protein]. Dodecanoyl-[acyl-carrier protein] + NAD+ <=> trans-Dodec-2-enoyl-[acp] + NADH + H+ (R04724, EC 1.3.1.9). Catalysed by enoyl-[acyl-carrier protein] reductase I: ABE65_007600; enoyl-[acyl-carrier protein] reductase II: ABE65_003835. Alternatively: Dodecanoyl-[acyl-carrier protein] + NADP+ <=> trans-Dodec-2-enoyl-[acp] + NADPH + H+ (R04725, EC 1.3.1.10). Catalysed by enoyl-[acyl-carrier protein] reductase I: ABE65_007600.
(21) Dodecanoyl-[acyl-carrier protein] + Malonyl-[acyl-carrier protein] <=> 3-Oxotetradecanoyl-[acp]. Dodecanoyl-[acyl-carrier protein] + Malonyl-[acyl-carrier protein] <=> 3-Oxotetradecanoyl-[acp] + CO2 + Acyl-carrier protein (R04726, EC 2.3.1.179). Catalysed by 3-oxoacyl-[acyl-carrier-protein] synthase II: ABE65_007440, ABE65_012045.
(22) 3-Oxotetradecanoyl-[acp] <=> (3R)-3-Hydroxytetradecanoyl-[acyl-carrier protein]. (3R)-3-Hydroxytetradecanoyl-[acyl-carrier protein] + NADP+ <=> 3-Oxotetradecanoyl-[acp] + NADPH + H+ (R04566, EC 1.1.1.100). Catalysed by 3-oxoacyl-[acyl-carrier protein] reductase: ABE65_002575, ABE65_007185, ABE65_008465, fabG.
(23) (3R)-3-Hydroxytetradecanoyl-[acyl-carrier protein] <=> trans-Tetradec-2-enoyl-[acp]. (3R)-3-Hydroxytetradecanoyl-[acyl-carrier protein] <=> trans-Tetradec-2-enoyl-[acp] + H2O (R04568, EC 4.2.1.59). Catalysed by 3-hydroxyacyl-[acyl-carrier-protein] dehydratase: ABE65_019835.
(24) trans-Tetradec-2-enoyl-[acp] <=> Tetradecanoyl-[acp]. Tetradecanoyl-[acp] + NAD+ <=> trans-Tetradec-2-enoyl-[acp] + NADH + H+ (R04966, EC 1.3.1.9). Catalysed by enoyl-[acyl-carrier protein] reductase I: ABE65_007600; enoyl-[acyl-carrier protein] reductase II: ABE65_003835. Alternatively: Tetradecanoyl-[acp] + NADP+ <=> trans-Tetradec-2-enoyl-[acp] + NADPH + H+ (R04967, EC 1.3.1.10). Catalysed by enoyl-[acyl-carrier protein] reductase I: ABE65_007600.
(25) Tetradecanoyl-[acp] + Malonyl-[acyl-carrier protein] <=> 3-Oxohexadecanoyl-[acp]. Tetradecanoyl-[acp] + Malonyl-[acyl-carrier protein] <=> 3-Oxohexadecanoyl-[acp] + CO2 + Acyl-carrier protein (R04968, EC 2.3.1.179). Catalysed by 3-oxoacyl-[acyl-carrier-protein] synthase II: ABE65_007440, ABE65_012045.
(26) 3-Oxohexadecanoyl-[acp] <=> (3R)-3-Hydroxypalmitoyl-[acyl-carrier protein]. (3R)-3-Hydroxypalmitoyl-[acyl-carrier protein] + NADP+ <=> 3-Oxohexadecanoyl-[acp] + NADPH + H+ (R04543, EC 1.1.1.100). Catalysed by 3-oxoacyl-[acyl-carrier protein] reductase: ABE65_002575, ABE65_007185, ABE65_008465, fabG.
(27) (3R)-3-Hydroxypalmitoyl-[acyl-carrier protein] <=> trans-Hexadec-2-enoyl-[acp]. (3R)-3-Hydroxypalmitoyl-[acyl-carrier protein] <=> trans-Hexadec-2-enoyl-[acp] + H2O (R04544, EC 4.2.1.59). Catalysed by 3-hydroxyacyl-[acyl-carrier-protein] dehydratase: ABE65_019835.
(28) trans-Hexadec-2-enoyl-[acp] <=> Hexadecanoyl-[acp]. Hexadecanoyl-[acp] + NAD+ <=> trans-Hexadec-2-enoyl-[acp] + NADH + H+ (R04969, EC 1.3.1.9). Catalysed by enoyl-[acyl-carrier protein] reductase I: ABE65_007600; enoyl-[acyl-carrier protein] reductase II: ABE65_003835. Alternatively: Hexadecanoyl-[acp] + NADP+ <=> trans-Hexadec-2-enoyl-[acp] + NADPH + H+ (R04970, EC 1.3.1.10). Catalysed by enoyl-[acyl-carrier protein] reductase I: ABE65_007600.

## Citrate cycle (TCA cycle, Krebs cycle) (module M00009, complete in this genome)
(1) Acetyl-CoA + Oxaloacetate <=> Citrate. Citrate + CoA <=> Acetyl-CoA + H2O + Oxaloacetate (R00351, EC 2.3.3.1, 2.3.3.5). Catalysed by citrate synthase: ABE65_015490, ABE65_017930.
(2) Citrate <=> Isocitrate. Citrate <=> cis-Aconitate + H2O (R01325, EC 4.2.1.3). Catalysed by aconitate hydratase: ABE65_009260. Then: Isocitrate <=> cis-Aconitate + H2O (R01900, EC 4.2.1.3). Catalysed by aconitate hydratase: ABE65_009260. Alternatively: Citrate <=> Isocitrate (R01324, EC 4.2.1.3). Catalysed by aconitate hydratase: ABE65_009260.
(3) Isocitrate <=> 2-Oxoglutarate. Isocitrate + NADP+ <=> Oxalosuccinate + NADPH + H+ (R01899, EC 1.1.1.42). Catalysed by isocitrate dehydrogenase: ABE65_015485. Then: Oxalosuccinate <=> 2-Oxoglutarate + CO2 (R00268, EC 1.1.1.42). Catalysed by isocitrate dehydrogenase: ABE65_015485. Alternatively: Isocitrate + NADP+ <=> 2-Oxoglutarate + CO2 + NADPH + H+ (R00267, EC 1.1.1.42). Catalysed by isocitrate dehydrogenase: ABE65_015485.
(4) 2-Oxoglutarate + Enzyme N6-(lipoyl)lysine => [Dihydrolipoyllysine-residue succinyltransferase] S-succinyldihydrolipoyllysine. 2-Oxoglutarate + Thiamin diphosphate <=> 3-Carboxy-1-hydroxypropyl-ThPP + CO2 (R00621, EC 1.2.4.2). Catalysed by 2-oxoglutarate dehydrogenase E1 component: ABE65_009665. Then: 3-Carboxy-1-hydroxypropyl-ThPP + Enzyme N6-(lipoyl)lysine <=> [Dihydrolipoyllysine-residue succinyltransferase] S-succinyldihydrolipoyllysine + Thiamin diphosphate (R03316, EC 1.2.4.2). Catalysed by 2-oxoglutarate dehydrogenase E1 component: ABE65_009665. Alternatively: 2-Oxoglutarate + Enzyme N6-(lipoyl)lysine <=> [Dihydrolipoyllysine-residue succinyltransferase] S-succinyldihydrolipoyllysine + CO2 (R01700, EC 1.2.4.2). Catalysed by 2-oxoglutarate dehydrogenase E1 component: ABE65_009665.
(5) [Dihydrolipoyllysine-residue succinyltransferase] S-succinyldihydrolipoyllysine => Succinyl-CoA + Enzyme N6-(dihydrolipoyl)lysine. Succinyl-CoA + Enzyme N6-(dihydrolipoyl)lysine <=> CoA + [Dihydrolipoyllysine-residue succinyltransferase] S-succinyldihydrolipoyllysine (R02570, EC 2.3.1.61). Catalysed by 2-oxoglutarate dehydrogenase E2 component (dihydrolipoamide succinyltransferase): ABE65_009670.
(6) Enzyme N6-(dihydrolipoyl)lysine <=> Enzyme N6-(lipoyl)lysine. Enzyme N6-(dihydrolipoyl)lysine + NAD+ <=> Enzyme N6-(lipoyl)lysine + NADH + H+ (R07618, EC 1.8.1.4). Catalysed by dihydrolipoyl dehydrogenase: ABE65_003885, ABE65_007845, ABE65_013715.
  Alternative to steps 4-5: 2-Oxoglutarate <=> Succinyl-CoA. 2 Reduced ferredoxin + Succinyl-CoA + CO2 + 2 H+ <=> 2 Oxidized ferredoxin + 2-Oxoglutarate + CoA (R01197, EC 1.2.7.11, 1.2.7.3). Catalysed by 2-oxoglutarate/2-oxoacid ferredoxin oxidoreductase subunit alpha: ABE65_009030; 2-oxoglutarate/2-oxoacid ferredoxin oxidoreductase subunit beta: ABE65_009035.
(7) Succinyl-CoA <=> Succinate. ATP + Succinate + CoA <=> ADP + Orthophosphate + Succinyl-CoA (R00405, EC 6.2.1.5). Catalysed by succinyl-CoA synthetase alpha subunit: ABE65_008560; succinyl-CoA synthetase beta subunit: sucC (ABE65_008555).
(8) Succinate <=> Fumarate. Quinone + Succinate <=> Hydroquinone + Fumarate (R02164, EC 1.3.5.1). Catalysed by succinate dehydrogenase flavoprotein subunit: sdhA (ABE65_015240); succinate dehydrogenase iron-sulfur subunit: sdhB (ABE65_015235); succinate dehydrogenase cytochrome b subunit: ABE65_015245.
(9) Fumarate <=> (S)-Malate. (S)-Malate <=> Fumarate + H2O (R01082, EC 4.2.1.2). Catalysed by fumarate hydratase, class I: ABE65_002475.
(10) (S)-Malate <=> Oxaloacetate. (S)-Malate + NAD+ <=> Oxaloacetate + NADH + H+ (R00342, EC 1.1.1.37). Catalysed by malate dehydrogenase: ABE65_015480. Alternatively: (S)-Malate + Quinone <=> Oxaloacetate + Hydroquinone (R00361, EC 1.1.5.4). Catalysed by malate dehydrogenase (quinone): ABE65_010865.

## Tetrahydrofolate biosynthesis, GTP => THF (module M00126, complete in this genome)
(1) GTP <=> Formamidopyrimidine nucleoside triphosphate. GTP + H2O <=> Formamidopyrimidine nucleoside triphosphate (R00428, EC 3.5.4.16). Catalysed by GTP cyclohydrolase IA: ABE65_013135.
(2) Formamidopyrimidine nucleoside triphosphate <=> 2,5-Diaminopyrimidine nucleoside triphosphate. Formamidopyrimidine nucleoside triphosphate + H2O <=> 2,5-Diaminopyrimidine nucleoside triphosphate + Formate (R05046, EC 3.5.4.16). Catalysed by GTP cyclohydrolase IA: ABE65_013135.
(3) 2,5-Diaminopyrimidine nucleoside triphosphate <=> 2,5-Diamino-6-(5'-triphosphoryl-3',4'-trihydroxy-2'-oxopentyl)-amino-4-oxopyrimidine (R05048, EC 3.5.4.16). Catalysed by GTP cyclohydrolase IA: ABE65_013135.
(4) 2,5-Diamino-6-(5'-triphosphoryl-3',4'-trihydroxy-2'-oxopentyl)-amino-4-oxopyrimidine <=> 7,8-Dihydroneopterin 3'-triphosphate. 7,8-Dihydroneopterin 3'-triphosphate + H2O <=> 2,5-Diamino-6-(5'-triphosphoryl-3',4'-trihydroxy-2'-oxopentyl)-amino-4-oxopyrimidine (R04639, EC 3.5.4.16). Catalysed by GTP cyclohydrolase IA: ABE65_013135.
(5) 7,8-Dihydroneopterin 3'-triphosphate <=> Dihydroneopterin phosphate. 7,8-Dihydroneopterin 3'-triphosphate + H2O <=> Dihydroneopterin phosphate + Diphosphate (R04638, EC 3.6.1.67). Catalysed by dihydroneopterin triphosphate diphosphatase: ABE65_010730.
(6) Dihydroneopterin phosphate <=> 7,8-Dihydroneopterin. Reaction R04621. No gene is listed for this step.
  Alternative to steps 5-6: 7,8-Dihydroneopterin 3'-triphosphate <=> 7,8-Dihydroneopterin. 7,8-Dihydroneopterin 3'-triphosphate + 3 H2O <=> 7,8-Dihydroneopterin + 3 Orthophosphate (R04620, EC 3.1.3.1). Catalysed by alkaline phosphatase: ABE65_020605; alkaline phosphatase D: ABE65_004930.
(7) 7,8-Dihydroneopterin <=> 6-(Hydroxymethyl)-7,8-dihydropterin. 7,8-Dihydroneopterin <=> Glycolaldehyde + 6-(Hydroxymethyl)-7,8-dihydropterin (R03504, EC 4.1.2.25). Catalysed by 7,8-dihydroneopterin aldolase/epimerase/oxygenase: ABE65_000400.
(8) 6-(Hydroxymethyl)-7,8-dihydropterin <=> 6-Hydroxymethyl-7,8-dihydropterin diphosphate. ATP + 6-(Hydroxymethyl)-7,8-dihydropterin <=> AMP + 6-Hydroxymethyl-7,8-dihydropterin diphosphate (R03503, EC 2.7.6.3). Catalysed by 2-amino-4-hydroxy-6-hydroxymethyldihydropteridine diphosphokinase: ABE65_000405.
(9) From the product of step 7: 6-(Hydroxymethyl)-7,8-dihydropterin <=> Dihydropteroate. 6-(Hydroxymethyl)-7,8-dihydropterin + 4-Aminobenzoate <=> Dihydropteroate + H2O (R03066, EC 2.5.1.15). Catalysed by dihydropteroate synthase: ABE65_000395.
(10) From the product of step 8: 6-Hydroxymethyl-7,8-dihydropterin diphosphate <=> Dihydropteroate. 6-Hydroxymethyl-7,8-dihydropterin diphosphate + 4-Aminobenzoate <=> Diphosphate + Dihydropteroate (R03067, EC 2.5.1.15). Catalysed by dihydropteroate synthase: ABE65_000395.
(11) Dihydropteroate <=> Dihydrofolate. ATP + Dihydropteroate + L-Glutamate <=> ADP + Orthophosphate + Dihydrofolate (R02237, EC 6.3.2.12, 6.3.2.17). Catalysed by dihydrofolate synthase / folylpolyglutamate synthase: ABE65_015030.
(12) Dihydrofolate <=> Tetrahydrofolate. Tetrahydrofolate + NAD+ <=> Dihydrofolate + NADH + H+ (R00936, EC 1.5.1.3). Catalysed by dihydrofolate reductase: ABE65_016680. Alternatively: Tetrahydrofolate + NADP+ <=> Dihydrofolate + NADPH + H+ (R00939, EC 1.5.1.3). Catalysed by dihydrofolate reductase: ABE65_016680.

## Valine/isoleucine biosynthesis, pyruvate => valine / 2-oxobutanoate => isoleucine (module M00019, complete in this genome)
(1) Pyruvate <=> (S)-2-Acetolactate. (S)-2-Acetolactate + CO2 <=> 2 Pyruvate (R00226, EC 2.2.1.6). Catalysed by acetolactate synthase I/II/III large subunit: ABE65_011800, ABE65_015160; acetolactate synthase I/III small subunit: ABE65_015155.
(2) (S)-2-Acetolactate <=> 3-Hydroxy-3-methyl-2-oxobutanoic acid (R05071, EC 1.1.1.86). Catalysed by ketol-acid reductoisomerase: ABE65_015150.
(3) 3-Hydroxy-3-methyl-2-oxobutanoic acid => (R)-2,3-Dihydroxy-3-methylbutanoate. (R)-2,3-Dihydroxy-3-methylbutanoate + NADP+ <=> 3-Hydroxy-3-methyl-2-oxobutanoic acid + NADPH + H+ (R04440, EC 1.1.1.86). Catalysed by ketol-acid reductoisomerase: ABE65_015150.
  Alternative to steps 2-3: (S)-2-Acetolactate => (R)-2,3-Dihydroxy-3-methylbutanoate. (R)-2,3-Dihydroxy-3-methylbutanoate + NADP+ <=> (S)-2-Acetolactate + NADPH + H+ (R04439, EC 1.1.1.86). Catalysed by ketol-acid reductoisomerase: ABE65_015150.
(4) (R)-2,3-Dihydroxy-3-methylbutanoate <=> 3-Methyl-2-oxobutanoic acid. (R)-2,3-Dihydroxy-3-methylbutanoate <=> 3-Methyl-2-oxobutanoic acid + H2O (R04441, EC 4.2.1.9). Catalysed by dihydroxy-acid dehydratase: ABE65_015165.
(5) 3-Methyl-2-oxobutanoic acid <=> L-Valine. L-Valine + 2-Oxoglutarate <=> 3-Methyl-2-oxobutanoic acid + L-Glutamate (R01214, EC 2.6.1.42). Catalysed by branched-chain amino acid aminotransferase: ABE65_015170.
(6) New starting compound: 2-Oxobutanoate <=> (S)-2-Aceto-2-hydroxybutanoate. Pyruvate + 2-Oxobutanoate <=> (S)-2-Aceto-2-hydroxybutanoate + CO2 (R08648, EC 2.2.1.6). Catalysed by acetolactate synthase I/II/III large subunit: ABE65_011800, ABE65_015160; acetolactate synthase I/III small subunit: ABE65_015155.
(7) (S)-2-Aceto-2-hydroxybutanoate <=> (R)-3-Hydroxy-3-methyl-2-oxopentanoate (R05069, EC 1.1.1.86). Catalysed by ketol-acid reductoisomerase: ABE65_015150.
(8) (R)-3-Hydroxy-3-methyl-2-oxopentanoate => (R)-2,3-Dihydroxy-3-methylpentanoate. (R)-2,3-Dihydroxy-3-methylpentanoate + NADP+ <=> (R)-3-Hydroxy-3-methyl-2-oxopentanoate + NADPH + H+ (R05068, EC 1.1.1.86). Catalysed by ketol-acid reductoisomerase: ABE65_015150.
(9) (R)-2,3-Dihydroxy-3-methylpentanoate <=> (S)-3-Methyl-2-oxopentanoic acid. (R)-2,3-Dihydroxy-3-methylpentanoate <=> (S)-3-Methyl-2-oxopentanoic acid + H2O (R05070, EC 4.2.1.9). Catalysed by dihydroxy-acid dehydratase: ABE65_015165.
(10) (S)-3-Methyl-2-oxopentanoic acid <=> L-Isoleucine. L-Isoleucine + 2-Oxoglutarate <=> (S)-3-Methyl-2-oxopentanoic acid + L-Glutamate (R02199, EC 2.6.1.42). Catalysed by branched-chain amino acid aminotransferase: ABE65_015170.

## De novo purine biosynthesis, PRPP + glutamine => IMP (module M00048, complete in this genome)
(1) 5-Phospho-alpha-D-ribose 1-diphosphate + L-Glutamine <=> 5-Phosphoribosylamine. 5-Phosphoribosylamine + Diphosphate + L-Glutamate <=> L-Glutamine + 5-Phospho-alpha-D-ribose 1-diphosphate + H2O (R01072, EC 2.4.2.14). Catalysed by amidophosphoribosyltransferase: ABE65_001385.
(2) 5-Phosphoribosylamine <=> 5'-Phosphoribosylglycinamide. ATP + 5-Phosphoribosylamine + Glycine <=> ADP + Orthophosphate + 5'-Phosphoribosylglycinamide (R04144, EC 6.3.4.13). Catalysed by phosphoribosylamine---glycine ligase: ABE65_001405.
(3) 5'-Phosphoribosylglycinamide <=> 5'-Phosphoribosyl-N-formylglycinamide. 10-Formyltetrahydrofolate + 5'-Phosphoribosylglycinamide <=> Tetrahydrofolate + 5'-Phosphoribosyl-N-formylglycinamide (R04325, EC 2.1.2.2). Catalysed by phosphoribosylglycinamide formyltransferase 1: ABE65_001395.
(4) 5'-Phosphoribosyl-N-formylglycinamide <=> 2-(Formamido)-N1-(5'-phosphoribosyl)acetamidine. ATP + 5'-Phosphoribosyl-N-formylglycinamide + L-Glutamine + H2O <=> ADP + Orthophosphate + 2-(Formamido)-N1-(5'-phosphoribosyl)acetamidine + L-Glutamate (R04463, EC 6.3.5.3). Catalysed by phosphoribosylformylglycinamidine synthase subunit PurS: ABE65_001370; phosphoribosylformylglycinamidine synthase subunit PurQ / glutaminase: ABE65_001375; phosphoribosylformylglycinamidine synthase subunit PurL: ABE65_001380.
(5) 2-(Formamido)-N1-(5'-phosphoribosyl)acetamidine <=> Aminoimidazole ribotide. ATP + 2-(Formamido)-N1-(5'-phosphoribosyl)acetamidine <=> ADP + Orthophosphate + Aminoimidazole ribotide (R04208, EC 6.3.3.1). Catalysed by phosphoribosylformylglycinamidine cyclo-ligase: ABE65_001390.
(6) Aminoimidazole ribotide <=> 5-Carboxyamino-1-(5-phospho-D-ribosyl)imidazole. ATP + Aminoimidazole ribotide + HCO3- <=> ADP + Orthophosphate + 5-Carboxyamino-1-(5-phospho-D-ribosyl)imidazole (R07404, EC 6.3.4.18). Catalysed by 5-(carboxyamino)imidazole ribonucleotide synthase: ABE65_001355.
(7) 5-Carboxyamino-1-(5-phospho-D-ribosyl)imidazole <=> 1-(5-Phospho-D-ribosyl)-5-amino-4-imidazolecarboxylate (R07405, EC 5.4.99.18). Catalysed by 5-(carboxyamino)imidazole ribonucleotide mutase: ABE65_001350.
(8) 1-(5-Phospho-D-ribosyl)-5-amino-4-imidazolecarboxylate <=> 1-(5'-Phosphoribosyl)-5-amino-4-(N-succinocarboxamide)-imidazole. ATP + 1-(5-Phospho-D-ribosyl)-5-amino-4-imidazolecarboxylate + L-Aspartate <=> ADP + Orthophosphate + 1-(5'-Phosphoribosyl)-5-amino-4-(N-succinocarboxamide)-imidazole (R04591, EC 6.3.2.6). Catalysed by phosphoribosylaminoimidazole-succinocarboxamide synthase: ABE65_001365.
(9) 1-(5'-Phosphoribosyl)-5-amino-4-(N-succinocarboxamide)-imidazole <=> 1-(5'-Phosphoribosyl)-5-amino-4-imidazolecarboxamide. 1-(5'-Phosphoribosyl)-5-amino-4-(N-succinocarboxamide)-imidazole <=> Fumarate + 1-(5'-Phosphoribosyl)-5-amino-4-imidazolecarboxamide (R04559, EC 4.3.2.2). Catalysed by adenylosuccinate lyase: ABE65_001360.
(10) 1-(5'-Phosphoribosyl)-5-amino-4-imidazolecarboxamide <=> 1-(5'-Phosphoribosyl)-5-formamido-4-imidazolecarboxamide. 10-Formyltetrahydrofolate + 1-(5'-Phosphoribosyl)-5-amino-4-imidazolecarboxamide <=> Tetrahydrofolate + 1-(5'-Phosphoribosyl)-5-formamido-4-imidazolecarboxamide (R04560, EC 2.1.2.3). Catalysed by phosphoribosylaminoimidazolecarboxamide formyltransferase / IMP cyclohydrolase: purH (ABE65_001400).
(11) 1-(5'-Phosphoribosyl)-5-formamido-4-imidazolecarboxamide <=> IMP. IMP + H2O <=> 1-(5'-Phosphoribosyl)-5-formamido-4-imidazolecarboxamide (R01127, EC 3.5.4.10). Catalysed by phosphoribosylaminoimidazolecarboxamide formyltransferase / IMP cyclohydrolase: purH.

## Methionine salvage pathway (module M00034, complete in this genome)
(1) L-Methionine <=> S-Adenosyl-L-methionine. Orthophosphate + Diphosphate + S-Adenosyl-L-methionine <=> ATP + L-Methionine + H2O (R00177, EC 2.5.1.6). Catalysed by S-adenosylmethionine synthetase: ABE65_016045.
(2) S-Adenosyl-L-methionine <=> S-Adenosylmethioninamine. S-Adenosyl-L-methionine + H+ <=> S-Adenosylmethioninamine + CO2 (R00178, EC 4.1.1.50). Catalysed by S-adenosylmethionine decarboxylase: ABE65_009895, ABE65_015435.
(3) S-Adenosylmethioninamine <=> 5'-Methylthioadenosine. S-Adenosylmethioninamine + Putrescine <=> 5'-Methylthioadenosine + Spermidine (R01920, EC 2.5.1.16). Catalysed by spermidine synthase: ABE65_001780, ABE65_011720, ABE65_020360.
(4) 5'-Methylthioadenosine <=> 5-Methylthio-D-ribose. 5'-Methylthioadenosine + H2O <=> Adenine + 5-Methylthio-D-ribose (R01401, EC 3.2.2.9). Catalysed by adenosylhomocysteine nucleosidase: ABE65_006060, ABE65_010715, ABE65_014690, ABE65_015745.
(5) 5-Methylthio-D-ribose <=> S-Methyl-5-thio-D-ribose 1-phosphate. ATP + 5-Methylthio-D-ribose <=> ADP + S-Methyl-5-thio-D-ribose 1-phosphate (R04143, EC 2.7.1.100). Catalysed by 5-methylthioribose kinase: mtnK (ABE65_007225).
  Alternative to steps 4-5: 5'-Methylthioadenosine <=> S-Methyl-5-thio-D-ribose 1-phosphate. 5'-Methylthioadenosine + Orthophosphate <=> Adenine + S-Methyl-5-thio-D-ribose 1-phosphate (R01402, EC 2.4.2.28). Catalysed by purine-nucleoside/S-methyl-5'-thioadenosine phosphorylase / adenosine deaminase: ABE65_008230.
(6) S-Methyl-5-thio-D-ribose 1-phosphate <=> S-Methyl-5-thio-D-ribulose 1-phosphate (R04420, EC 5.3.1.23). Catalysed by methylthioribose-1-phosphate isomerase: mtnA (ABE65_007220).
(7) S-Methyl-5-thio-D-ribulose 1-phosphate <=> 2,3-Diketo-5-methylthiopentyl-1-phosphate. S-Methyl-5-thio-D-ribulose 1-phosphate <=> 2,3-Diketo-5-methylthiopentyl-1-phosphate + H2O (R07392, EC 4.2.1.109). Catalysed by methylthioribulose-1-phosphate dehydratase: mtnB (ABE65_007255).
(8) 2,3-Diketo-5-methylthiopentyl-1-phosphate <=> 2-Hydroxy-3-keto-5-methylthiopentenyl-1-phosphate (R07393, EC 5.3.2.5). Catalysed by 2,3-diketo-5-methylthiopentyl-1-phosphate enolase: mtnW (ABE65_007245).
(9) 2-Hydroxy-3-keto-5-methylthiopentenyl-1-phosphate <=> 1,2-Dihydroxy-5-(methylthio)pent-1-en-3-one. 2-Hydroxy-3-keto-5-methylthiopentenyl-1-phosphate + H2O <=> 1,2-Dihydroxy-5-(methylthio)pent-1-en-3-one + Orthophosphate (R07394, EC 3.1.3.87). Catalysed by 2-hydroxy-3-keto-5-methylthiopentenyl-1-phosphate phosphatase: mtnX (ABE65_007250).
(10) 1,2-Dihydroxy-5-(methylthio)pent-1-en-3-one <=> 4-Methylthio-2-oxobutanoic acid. 1,2-Dihydroxy-5-(methylthio)pent-1-en-3-one + Oxygen <=> 4-Methylthio-2-oxobutanoic acid + Formate (R07364, EC 1.13.11.54). Catalysed by 1,2-dihydroxy-3-keto-5-methylthiopentene dioxygenase: ABE65_007260.
(11) 4-Methylthio-2-oxobutanoic acid => L-Methionine. L-Glutamine + 4-Methylthio-2-oxobutanoic acid <=> 2-Oxoglutaramate + L-Methionine (R12507, EC 2.6.1.117). Catalysed by L-glutamine---4-(methylsulfanyl)-2-oxobutanoate aminotransferase: ABE65_007235.

## Glycolysis (Embden-Meyerhof pathway), glucose => pyruvate (module M00001, complete in this genome)
(1) alpha-D-Glucose <=> alpha-D-Glucose 6-phosphate. ATP + alpha-D-Glucose <=> ADP + alpha-D-Glucose 6-phosphate (R01786, EC 2.7.1.2). Catalysed by glucokinase: ABE65_014035.
(2) alpha-D-Glucose 6-phosphate <=> D-Fructose 6-phosphate (R13199, EC 5.3.1.9). Catalysed by glucose-6-phosphate isomerase: ABE65_016375.
(3) D-Fructose 6-phosphate <=> D-Fructose 1,6-bisphosphate. ATP + D-Fructose 6-phosphate <=> ADP + D-Fructose 1,6-bisphosphate (R00756, EC 2.7.1.11). Catalysed by 6-phosphofructokinase 1: ABE65_015515.
(4) D-Fructose 1,6-bisphosphate <=> Glycerone phosphate + D-Glyceraldehyde 3-phosphate (R01068, EC 4.1.2.13). Catalysed by fructose-bisphosphate aldolase, class II: ABE65_020240.
(5) Glycerone phosphate <=> D-Glyceraldehyde 3-phosphate. D-Glyceraldehyde 3-phosphate <=> Glycerone phosphate (R01015, EC 5.3.1.1). Catalysed by triosephosphate isomerase (TIM): tpiA (ABE65_017175).
(6) D-Glyceraldehyde 3-phosphate <=> 3-Phospho-D-glyceroyl phosphate. D-Glyceraldehyde 3-phosphate + Orthophosphate + NAD+ <=> 3-Phospho-D-glyceroyl phosphate + NADH + H+ (R01061, EC 1.2.1.12, 1.2.1.59). Catalysed by glyceraldehyde 3-phosphate dehydrogenase (phosphorylating): ABE65_017185; glyceraldehyde-3-phosphate dehydrogenase (NAD(P)+) (phosphorylating): ABE65_015440. Alternatively: D-Glyceraldehyde 3-phosphate + Orthophosphate + NADP+ <=> 3-Phospho-D-glyceroyl phosphate + NADPH + H+ (R01063, EC 1.2.1.59). Catalysed by glyceraldehyde-3-phosphate dehydrogenase (NAD(P)+) (phosphorylating): ABE65_015440.
(7) 3-Phospho-D-glyceroyl phosphate <=> 3-Phospho-D-glycerate. ATP + 3-Phospho-D-glycerate <=> ADP + 3-Phospho-D-glyceroyl phosphate (R01512, EC 2.7.2.3). Catalysed by phosphoglycerate kinase: pgk (ABE65_017180).
(8) 3-Phospho-D-glycerate <=> 2-Phospho-D-glycerate. 2-Phospho-D-glycerate <=> 3-Phospho-D-glycerate (R01518, EC 5.4.2.11, 5.4.2.12). Catalysed by 2,3-bisphosphoglycerate-dependent phosphoglycerate mutase: ABE65_003980, ABE65_017655; 2,3-bisphosphoglycerate-independent phosphoglycerate mutase: ABE65_017170; 2,3-bisphosphoglycerate-dependent phosphoglycerate mutase: ABE65_015270.
(9) 2-Phospho-D-glycerate <=> Phosphoenolpyruvate. 2-Phospho-D-glycerate <=> Phosphoenolpyruvate + H2O (R00658, EC 4.2.1.11). Catalysed by enolase 1/2/3: eno (ABE65_017165).
(10) Phosphoenolpyruvate <=> Pyruvate. ATP + Pyruvate <=> ADP + Phosphoenolpyruvate (R00200, EC 2.7.1.40). Catalysed by pyruvate kinase: ABE65_015510.

## Catechol meta-cleavage, catechol => acetyl-CoA / 4-methylcatechol => propanoyl-CoA (module M00569, complete in this genome)
(1) Catechol <=> 2-Hydroxymuconate semialdehyde. Catechol + Oxygen <=> 2-Hydroxymuconate semialdehyde (R00816, EC 1.13.11.2). Catalysed by catechol 2,3-dioxygenase: ABE65_017530.
(2) 2-Hydroxymuconate semialdehyde <=> 2-Hydroxymuconate. 2-Hydroxymuconate semialdehyde + NAD+ + H2O <=> 2-Hydroxymuconate + NADH + H+ (R02762, EC 1.2.1.85). Catalysed by aminomuconate-semialdehyde/2-hydroxymuconate-6-semialdehyde dehydrogenase: ABE65_004725.
(3) 2-Hydroxymuconate <=> gamma-Oxalocrotonate (R03966, EC 5.3.2.6). Catalysed by 4-oxalocrotonate tautomerase: ABE65_004755.
(4) gamma-Oxalocrotonate <=> 2-Hydroxy-2,4-pentadienoate. gamma-Oxalocrotonate <=> 2-Hydroxy-2,4-pentadienoate + CO2 (R02602, EC 4.1.1.77). Catalysed by 2-oxo-3-hexenedioate decarboxylase: ABE65_004750.
(5) 2-Hydroxy-2,4-pentadienoate <=> 4-Hydroxy-2-oxopentanoate. 2-Hydroxy-2,4-pentadienoate + H2O <=> 4-Hydroxy-2-oxopentanoate (R02601, EC 4.2.1.80). Catalysed by 2-keto-4-pentenoate hydratase: ABE65_004735.
(6) 4-Hydroxy-2-oxopentanoate <=> Pyruvate + Acetaldehyde. Acetaldehyde + Pyruvate <=> 4-Hydroxy-2-oxopentanoate (R00750, EC 4.1.3.39). Catalysed by 4-hydroxy 2-oxovalerate aldolase: ABE65_004745.
(7) Acetaldehyde <=> Acetyl-CoA. Acetaldehyde + CoA + NAD+ <=> Acetyl-CoA + NADH + H+ (R00228, EC 1.2.1.10). Catalysed by acetaldehyde dehydrogenase: ABE65_004740.
(8) New starting compound: 4-Methylcatechol <=> 2-Hydroxy-5-methyl-cis,cis-muconic semialdehyde. 4-Methylcatechol + Oxygen <=> 2-Hydroxy-5-methyl-cis,cis-muconic semialdehyde (R05295, EC 1.13.11.2). Catalysed by catechol 2,3-dioxygenase: ABE65_017530.
(9) 2-Hydroxy-5-methyl-cis,cis-muconic semialdehyde <=> 2-Hydroxy-5-methyl-cis,cis-muconate. 2-Hydroxy-5-methyl-cis,cis-muconic semialdehyde + NAD+ + H2O <=> 2-Hydroxy-5-methyl-cis,cis-muconate + NADH + H+ (R05353, EC 1.2.1.85). Catalysed by aminomuconate-semialdehyde/2-hydroxymuconate-6-semialdehyde dehydrogenase: ABE65_004725.
(10) 2-Hydroxy-5-methyl-cis,cis-muconate <=> 2-Oxo-5-methyl-cis-muconate (R05389, EC 5.3.2.6). Catalysed by 4-oxalocrotonate tautomerase: ABE65_004755.
(11) 2-Oxo-5-methyl-cis-muconate <=> 2-Hydroxy-cis-hex-2,4-dienoate. 2-Oxo-5-methyl-cis-muconate <=> 2-Hydroxy-cis-hex-2,4-dienoate + CO2 (R05374, EC 4.1.1.77). Catalysed by 2-oxo-3-hexenedioate decarboxylase: ABE65_004750.
(12) 2-Hydroxy-cis-hex-2,4-dienoate <=> 4-Hydroxy-2-oxohexanoic acid. Reaction R05864. No gene is listed for this step.
(13) 4-Hydroxy-2-oxohexanoic acid <=> Pyruvate + Propanal. Reaction R05298. No gene is listed for this step.
(14) Propanal <=> Propanoyl-CoA. Reaction R09097. No gene is listed for this step.

## Histidine biosynthesis, PRPP => histidine (module M00026, complete in this genome)
(1) 5-Phospho-alpha-D-ribose 1-diphosphate <=> 1-(5-Phospho-D-ribosyl)-ATP. 1-(5-Phospho-D-ribosyl)-ATP + Diphosphate <=> ATP + 5-Phospho-alpha-D-ribose 1-diphosphate (R01071, EC 2.4.2.17). Catalysed by ATP phosphoribosyltransferase: ABE65_017300; ATP phosphoribosyltransferase regulatory subunit: ABE65_017305.
